De Novo Triacylglycerol Biosynthesis TG(20:4(5Z,8Z,11Z,14Z)/20:5(5Z,8Z,11Z,14Z,17Z)/24:0) (SMP0076818, PW077834)

Organism: Bos taurus
Category: Metabolite Pathway / Metabolic

Description:
A triglyceride (TG, triacylglycerol, TAG, or triacylglyceride) is an ester derived from glycerol and three fatty acids. Triglycerides are the main constituents of body fat in humans and other animals, as well as vegetable fat. They are also present in the blood to enable the bidirectional transference of adipose fat and blood glucose from the liver, and are a major component of human skin oils (Wikipedia). De novo biosynthesis of triglycerides is also known as the phosphatidic acid pathway, and it is mainly associated with the liver and adipose tissue. All membrane-localized enzymes are coloured dark green in the image. First, dihydroxyacetone phosphate (or glycerone phosphate) from glycolysis is used by the cytosolic enzyme glycerol-3-phosphate dehydrogenase [NAD(+)] to synthesize sn-glycerol 3-phosphate. Second, the mitochondrial outer membrane enzyme glycerol-3-phosphate acyltransferase esterifies an acyl-group to the sn-1 position of sn-glycerol 3-phosphate to form 1-acyl-sn-glycerol 3-phosphate (lysophosphatidic acid or LPA). The next three steps are localized to the endoplasmic reticulum membrane. The enzyme 1-acyl-sn-glycerol-3-phosphate acyltransferase converts LPA into phosphatidic acid (1,2-diacyl-sn-glycerol 3-phosphate) by esterifying an acyl-group to the sn-2 position of the glycerol backbone. Next, magnesium-dependent phosphatidate phosphatase catalyzes the conversion of phosphatidic acid into diacylglycerol. Last, the enzyme diacylglycerol O-acyltransferase synthesizes triacylglycerol from diacylglycerol and a fatty acyl-CoA.

Steps:
1. NADH + Dihydroxyacetone phosphate + Hydrogen Ion => NAD + Glycerol 3-phosphate; catalyst: Glycerol-3-phosphate dehydrogenase [NAD(+)], cytoplasmic (GPD1)
2. Arachidonyl-CoA + Glycerol 3-phosphate => Coenzyme A + LPA(20:4(5Z,8Z,11Z,14Z)/0:0); catalyst: Dihydroxyacetone phosphate acyltransferase (GNPAT)
3. Transport: LPA(20:4(5Z,8Z,11Z,14Z)/0:0) [Mitochondrial Outer Membrane] => LPA(20:4(5Z,8Z,11Z,14Z)/0:0) [Endoplasmic Reticulum Membrane]
4. Eicosapentaenoyl-CoA + LPA(20:4(5Z,8Z,11Z,14Z)/0:0) => Coenzyme A + PA(20:4(5Z,8Z,11Z,14Z)/20:5(5Z,8Z,11Z,14Z,17Z)); catalyst: 1-acyl-sn-glycerol-3-phosphate acyltransferase alpha (AGPAT1)
5. Water + PA(20:4(5Z,8Z,11Z,14Z)/20:5(5Z,8Z,11Z,14Z,17Z)) => DG(20:4(5Z,8Z,11Z,14Z)/20:5(5Z,8Z,11Z,14Z,17Z)/0:0) + Phosphate; catalyst: Lipin 1 (LPIN1)
6. Tetracosanoyl-CoA + DG(20:4(5Z,8Z,11Z,14Z)/20:5(5Z,8Z,11Z,14Z,17Z)/0:0) => Coenzyme A + TG(20:4(5Z,8Z,11Z,14Z)/20:5(5Z,8Z,11Z,14Z,17Z)/24:0); catalyst: Diacylglycerol O-acyltransferase 1 (DGAT1)

Linked pathways:
Glycolysis via Dihydroxyacetone phosphate

Proteins:
Glycerol-3-phosphate dehydrogenase [NAD(+)], cytoplasmic (GPD1, Q5EA88); Dihydroxyacetone phosphate acyltransferase (GNPAT, A4IF87); Lipin 1 (LPIN1, E1BPE8); Diacylglycerol O-acyltransferase 1 (DGAT1, Q8MK44); 1-acyl-sn-glycerol-3-phosphate acyltransferase alpha (AGPAT1, Q95JH2)

Metabolites:
Arachidonyl-CoA; Coenzyme A; DG(20:4(5Z,8Z,11Z,14Z)/20:5(5Z,8Z,11Z,14Z,17Z)/0:0); Dihydroxyacetone phosphate; Eicosapentaenoyl-CoA; Glycerol 3-phosphate; Hydrogen Ion; LPA(20:4(5Z,8Z,11Z,14Z)/0:0); NAD; NADH; PA(20:4(5Z,8Z,11Z,14Z)/20:5(5Z,8Z,11Z,14Z,17Z)); Phosphate; TG(20:4(5Z,8Z,11Z,14Z)/20:5(5Z,8Z,11Z,14Z,17Z)/24:0); Tetracosanoyl-CoA; Water

References:
PMID 8944226, PMID 16305752, PMID 11860120, PMID 19393038, PMID 11827942, PMID 12077321